palmitate biosynthesis I (animals and fungi) in an organism or community that the file does not name
Subsystem of Generated from BioCyc Pathway/Genome Database (eriwitt/SBMLComp), a genome-scale metabolic model of an organism or community that the file does not name. It holds 13 reactions and 4 genes.
The model file names no subsystems; reactions are grouped by the subsystem or pathway that their identifiers have in BiGG, VMH, KEGG or MetaCyc, so a group may be only a fragment of its pathway.

1. 3-oxo-dodecanoyl-[acyl-carrier protein] synthase, EC 2.3.1.41, 2.3.1.85, 2.3.1.86
   a decanoyl-[acp] + malonyl-CoA + H+ <=> a 3-oxo-dodecanoyl-[acp] + CO2 + CoA  (CCO-CYTOSOL)
   Genes: (SFUM_RS00605) or (SFUM_RS04515) or (SFUM_RS04845) or (SFUM_RS05845)

2. 3-oxo-hexanoyl-[acyl-carrier protein] synthase, EC 2.3.1.41, 2.3.1.85, 2.3.1.86
   a butanoyl-[acp] + malonyl-CoA + H+ <=> a 3-oxo-hexanoyl-[acp] + CO2 + CoA  (CCO-CYTOSOL)
   Genes: (SFUM_RS00605) or (SFUM_RS04515) or (SFUM_RS04845) or (SFUM_RS05845)

3. Dodecanoyl-[acyl-carrier protein]: malonyl-CoA, EC 1.3.1.10, 1.3.1.39, 2.3.1.85, 2.3.1.86
   a dodecanoyl-[acp] + NADP+ <=> a (2E)-dodec-2-enoyl-[acp] + NADPH + H+  (CCO-CYTOSOL)
   Genes: (SFUM_RS05845) or (SFUM_RS04515)

4. Hexanoyl-[acyl-carrier protein]:oxoacyl- and enoyl-reducing and, EC 1.3.1.10, 1.3.1.39, 2.3.1.85, 2.3.1.86
   a hexanoyl-[acyl-carrier-protein] + NADP+ <=> a trans hex-2-enoyl-[acp] + NADPH + H+  (CCO-CYTOSOL)
   Genes: (SFUM_RS05845) or (SFUM_RS04515)

5. enoyl-[acyl-carrier-protein] reductase (NADPH) (n-C16:0), EC 1.3.1.10, 1.3.1.39, 2.3.1.85, 2.3.1.86
   a palmitoyl-[acp] + NADP+ <=> a trans hexadecenoyl-[acp] + NADPH + H+  (CCO-CYTOSOL)
   Genes: (SFUM_RS05845) or (SFUM_RS04515)

6. enoyl-[acyl-carrier-protein] reductase (NADPH) (n-C14:0), EC 1.3.1.10, 1.3.1.39, 2.3.1.85, 2.3.1.86
   a myristoyl-[acp] + NADP+ <=> a trans tetradec-2-enoyl-[acp] + NADPH + H+  (CCO-CYTOSOL)
   Genes: (SFUM_RS05845) or (SFUM_RS04515)

7. 3-oxo-meristoyl-[acyl-carrier protein] synthase, EC 2.3.1.41, 2.3.1.85, 2.3.1.86
   a dodecanoyl-[acp] + malonyl-CoA + H+ <=> a 3-oxo-myristoyl-[acp] + CO2 + CoA  (CCO-CYTOSOL)
   Genes: (SFUM_RS00605) or (SFUM_RS04515) or (SFUM_RS04845) or (SFUM_RS05845)

8. 3-oxo-octanoyl-[acyl-carrier protein] synthase, EC 2.3.1.41, 2.3.1.85, 2.3.1.86
   a hexanoyl-[acyl-carrier-protein] + malonyl-CoA + H+ <=> a 3-oxo-octanoyl-[acp] + CO2 + CoA  (CCO-CYTOSOL)
   Genes: (SFUM_RS00605) or (SFUM_RS04515) or (SFUM_RS04845) or (SFUM_RS05845)

9. Crotonyl-[acyl-carrier protein] reductase (NADP), EC 1.3.1.10, 1.3.1.39, 2.3.1.85, 2.3.1.86
   a butanoyl-[acp] + NADP+ <=> a crotonyl-[acp] + NADPH + H+  (CCO-CYTOSOL)
   Genes: (SFUM_RS04515) or (SFUM_RS05845)

10. 3-oxo-palmitoyl-[acyl-carrier protein] synthase, EC 2.3.1.41, 2.3.1.85, 2.3.1.86
   a myristoyl-[acp] + malonyl-CoA + H+ <=> a 3-oxo-palmitoyl-[acp] + CO2 + CoA  (CCO-CYTOSOL)
   Genes: (SFUM_RS00605) or (SFUM_RS04515) or (SFUM_RS04845) or (SFUM_RS05845)

11. 3-oxo-decanoyl-[acyl-carrier protein] synthase, EC 2.3.1.41, 2.3.1.85, 2.3.1.86
   an octanoyl-[acp] + malonyl-CoA + H+ <=> a 3-oxo-decanoyl-[acp] + CO2 + CoA  (CCO-CYTOSOL)
   Genes: (SFUM_RS00605) or (SFUM_RS04515) or (SFUM_RS04845) or (SFUM_RS05845)

12. trans-delta2-decenoyl-[acp]reductase, EC 1.3.1.10, 1.3.1.39, 2.3.1.85, 2.3.1.86
   a decanoyl-[acp] + NADP+ <=> a (2E)-dec-2-enoyl-[acp] + NADPH + H+  (CCO-CYTOSOL)
   Genes: (SFUM_RS05845) or (SFUM_RS04515)

13. Octanoyl-[acyl-carrier protein]:malonyl-CoA, EC 1.3.1.10, 1.3.1.39, 2.3.1.85, 2.3.1.86
   an octanoyl-[acp] + NADP+ <=> a trans oct-2-enoyl-[acp] + NADPH + H+  (CCO-CYTOSOL)
   Genes: (SFUM_RS05845) or (SFUM_RS04515)